SRR9222458.asm1 (Gibbons-Lab/2021_microbiome_course_data): Purine and Pyrimidine Biosynthesis
Organism: an organism or community that the file does not name
25 reactions and 28 genes.
The model file names no subsystems; reactions are grouped by the subsystem or pathway that their identifiers have in BiGG, VMH, KEGG or MetaCyc, so a group may be only a fragment of its pathway.

- L-Aspartate + GTP + IMP → N6-(1,2-Dicarboxyethyl)-AMP + GDP + 2 H+ + Phosphate in the cytosol. Adenylosuccinate synthase (EC 6.3.4.4), encoded by k141_135_22 or k141_136_55.
- N6-(1,2-Dicarboxyethyl)-AMP ⇌ AMP + Fumarate in the cytosol. Adenylsuccinate lyase (EC 4.3.2.2), encoded by k141_54_41.
- (S)-2-[5-Amino-1-(5-phospho-D-ribosyl)imidazole-4-carboxamido]succinate ⇌ 5-Amino-1-(5-Phospho-D-ribosyl)imidazole-4-carboxamide + Fumarate in the cytosol. Adenylosuccinate lyase (EC 4.3.2.2), encoded by k141_54_41.
- 10-Formyltetrahydrofolate + 5-Amino-1-(5-Phospho-D-ribosyl)imidazole-4-carboxamide ⇌ 5-Formamido-1-(5-phospho-D-ribosyl)imidazole-4-carboxamide + 5,6,7,8-Tetrahydrofolate in the cytosol. Phosphoribosylaminoimidazolecarboxamide formyltransferase (EC 2.1.2.3), encoded by k141_54_44.
- H2O + IMP ⇌ 5-Formamido-1-(5-phospho-D-ribosyl)imidazole-4-carboxamide in the cytosol. IMP cyclohydrolase (EC 2.1.2.3, 3.5.4.10), encoded by k141_54_44.
- 10-Formyltetrahydrofolate + N1-(5-Phospho-D-ribosyl)glycinamide ⇌ N2-Formyl-N1-(5-phospho-D-ribosyl)glycinamide + H+ + 5,6,7,8-Tetrahydrofolate in the cytosol. Phosphoribosylglycinamide formyltransferase (EC 2.1.2.2), encoded by k141_54_43 or k141_54_46.
- ATP + N2-Formyl-N1-(5-phospho-D-ribosyl)glycinamide + L-Glutamine + H2O → ADP + 2-(Formamido)-N1-(5-phospho-D-ribosyl)acetamidine + L-Glutamate + 2 H+ + Phosphate in the cytosol. Phosphoribosylformylglycinamidine synthase (EC 6.3.5.3), encoded by k141_54_42.
- ATP + 2-(Formamido)-N1-(5-phospho-D-ribosyl)acetamidine → ADP + 5-amino-1-(5-phospho-D-ribosyl)imidazole + H+ + Phosphate in the cytosol. Phosphoribosylaminoimidazole synthase (EC 6.3.3.1), encoded by k141_54_43 or k141_54_47.
- L-Aspartate + Carbamoyl phosphate → N-Carbamoyl-L-aspartate + H+ + Phosphate in the cytosol. Aspartate carbamoyltransferase (EC 2.1.3.2), encoded by k141_125_6 or k141_125_7 or k141_135_21 or k141_163_190 or (k141_163_189 and k141_163_190).
- (S)-Dihydroorotate + H2O ⇌ N-Carbamoyl-L-aspartate + H+ in the cytosol. Dihydroorotase (EC 3.5.2.3), encoded by k141_125_12 or k141_125_7 or k141_163_190.
- ATP + L-Glutamine + H2O + UTP → ADP + CTP + L-Glutamate + 2 H+ + Phosphate in the cytosol. CTP synthase (glutamine) (EC 6.3.4.2), encoded by k141_163_96.
- (S)-Dihydroorotate + Ubiquinone-8 → Orotate + Ubiquinol-8 in the cytosol. Dihydoorotic acid dehydrogenase (quinone8), encoded by k141_125_10 or (k141_125_10 and k141_125_9).
- Orotidine 5'-phosphate + Diphosphate ⇌ Orotate + 5-Phospho-alpha-D-ribose 1-diphosphate in the cytosol. Orotate phosphoribosyltransferase (EC 2.4.2.10), encoded by k141_125_8.
- L-Glutamine + H2O + 5-Phospho-alpha-D-ribose 1-diphosphate → L-Glutamate + Diphosphate + 5-Phospho-beta-D-ribosylamine in the cytosol. Glutamine phosphoribosyldiphosphate amidotransferase (EC 2.4.2.14), encoded by k141_54_48.
- ATP + Glycine + 5-Phospho-beta-D-ribosylamine ⇌ ADP + N1-(5-Phospho-D-ribosyl)glycinamide + H+ + Phosphate in the cytosol. Phosphoribosylglycinamide synthase (EC 6.3.4.13), encoded by k141_54_43.
- ATP + Formate + N1-(5-Phospho-D-ribosyl)glycinamide → ADP + N2-Formyl-N1-(5-phospho-D-ribosyl)glycinamide + H+ + Phosphate in the cytosol. GAR transformylase-T (EC 2.1.2.-), encoded by k141_54_46.
- (S)-Dihydroorotate + Menaquinone 8 → Menaquinol 8 + Orotate in the cytosol. Dihydroorotic acid (menaquinone-8), encoded by k141_125_9 or (k141_125_10 and k141_125_9).
- (S)-Dihydroorotate + O2 → Hydrogen peroxide + Orotate in the cytosol. Dihydoorotic acid dehydrogenase  irreversible (EC 1.3.99.11), encoded by k141_125_9 or (k141_125_10 and k141_125_9).
- H2O + IMP + NAD+ → H+ + NADH + Xanthosine 5'-phosphate in the cytosol. IMP dehydrogenase (EC 1.1.1.205), encoded by k141_163_37.
- ATP + Ammonium + Xanthosine 5'-phosphate → AMP + GMP + 2 H+ + Diphosphate in the cytosol. GMP synthase (EC 6.3.5.2), encoded by k141_163_300.
- DATP + GMP ⇌ DADP + GDP in the cytosol. Guanylate kinase  GMPdATP (EC 2.7.4.8), encoded by k141_163_214.
- ATP + L-Glutamine + H2O + Xanthosine 5'-phosphate → AMP + L-Glutamate + GMP + 2 H+ + Diphosphate in the cytosol. GMP synthase (EC 6.3.5.2), encoded by k141_163_300.
- H+ + Orotidine 5'-phosphate → CO2 + UMP in the cytosol. Orotidine-5'-phosphate decarboxylase (EC 4.1.1.23), encoded by k141_125_11.
- 5-amino-1-(5-phospho-D-ribosyl)imidazole-4-carboxylate + L-Aspartate + ATP → (S)-2-[5-Amino-1-(5-phospho-D-ribosyl)imidazole-4-carboxamido]succinate + ADP + H+ + Phosphate in the cytosol. Phosphoribosylaminoimidazolesuccinocarboxamide synthase (EC 6.3.2.6), encoded by k141_99_39.
- Alpha-D-Ribose 5-phosphate + Uracil ⇌ H2O + Pseudouridine 5 phosphate in the cytosol. YUMP synthetase, encoded by k141_120_21 or k141_54_58 or (k141_120_21 and k141_163_185 and k141_54_40).